pyrimidine deoxyribonucleotide phosphorylation in an organism or community that the file does not name
Subsystem of SRR22360830_bin.16 (ParkinsonLab/Chicken_microbiome), a genome-scale metabolic model of an organism or community that the file does not name. It holds 13 reactions and 2 genes.

- ATP + 2'-Deoxy-5-hydroxymethylcytidine-5'-diphosphate <-> ADP + 2'-Deoxy-5-hydroxymethylcytidine-5'-triphosphate in the cytosol. ATP:2'-deoxy-5-hydroxymethylcytidine-5'-diphosphate phosphotransferase (EC 2.7.4.6), encoded by k141_115664_563_1192. KEGG R00139; MetaNetX MNXR106405.
- ATP + UDP <-> ADP + UTP in the cytosol. ATP:UDP phosphotransferase (EC 2.7.4.6), encoded by k141_115664_563_1192. KEGG R00156; MetaNetX MNXR101935.
- ATP + GDP <-> ADP + GTP in the cytosol. ATP:GDP phosphotransferase (EC 2.7.4.6), encoded by k141_115664_563_1192. KEGG R00330; MetaNetX MNXR96119.
- ATP + NDP <-> ADP + NTP in the cytosol. ATP:nucleoside-diphosphate phosphotransferase (EC 2.7.4.6), encoded by k141_115664_563_1192. KEGG R00331; MetaNetX MNXR106478.
- ATP + CDP <-> ADP + CTP in the cytosol. ATP:CDP phosphotransferase (EC 2.7.4.6), encoded by k141_115664_563_1192. KEGG R00570; MetaNetX MNXR101936.
- ATP + IDP <-> ADP + ITP in the cytosol. ATP:IDP phosphotransferase (EC 2.7.4.6), encoded by k141_115664_563_1192. KEGG R00722; MetaNetX MNXR101941.
- ATP + dADP <-> ADP + dATP in the cytosol. ATP:dADP phosphotransferase (EC 2.7.4.6), encoded by k141_115664_563_1192. KEGG R01137; MetaNetX MNXR101940.
- ATP + dGDP <-> ADP + dGTP in the cytosol. ATP:dGDP phosphotransferase (EC 2.7.4.6), encoded by k141_115664_563_1192. KEGG R01857; MetaNetX MNXR96118.
- ATP + dTDP <-> ADP + TTP in the cytosol. ATP:dTDP phosphotransferase (EC 2.7.4.6), encoded by k141_115664_563_1192. KEGG R02093; MetaNetX MNXR101937.
- ATP + dCDP <-> ADP + dCTP in the cytosol. ATP:dCDP phosphotransferase (EC 2.7.4.6), encoded by k141_115664_563_1192. KEGG R02326; MetaNetX MNXR101939.
- ATP + dUDP <-> ADP + dUTP in the cytosol. ATP:dUDP phosphotransferase (EC 2.7.4.6), encoded by k141_115664_563_1192. KEGG R02331; MetaNetX MNXR101938.
- ATP + dIDP <-> ADP + dITP in the cytosol. ATP:dIDP phosphotransferase (EC 2.7.4.6), encoded by k141_115664_563_1192. KEGG R03530; MetaNetX MNXR101934.
- ATP + Deoxynucleoside phosphate <-> ADP + Deoxynucleoside diphosphate in the cytosol. ATP:deoxynucleoside-phosphate phosphotransferase (EC 2.7.4.25, 2.7.4.14, 2.7.4.13), encoded by k141_43987_2538_3110.

Genes: k141_115664_563_1192, k141_43987_2538_3110